Cyanoamino acid metabolism in Arabidopsis thaliana
Subsystem of Arabidopsis (sysbiolux/ISB705MetabolicNetworkModeling), a genome-scale metabolic model of Arabidopsis thaliana. It holds 9 reactions and 7 genes.
The model file names no subsystems; reactions are grouped by the subsystem or pathway that their identifiers have in BiGG, VMH, KEGG or MetaCyc, so a group may be only a fragment of its pathway.

reaction | equation | compartment | EC | gene rule | PMID
R01767_c: Mandelonitrile benzaldehyde-lyase (cyanide-forming) | Cyanide + Benzaldehyde <=> Mandelonitrile | cytoplasm | - | AT1G73050 | -
R02676_c: 4-Hydroxymandelonitrile hydroxybenzaldehyde-lyase | Cyanide + 4-Hydroxybenzaldehyde <=> (S)-4-Hydroxymandelonitrile | cytoplasm | - | SCPL27 | -
R02846_c: Cysteine hydrogen-sulfide-lyase (adding HCN) | Cyanide + Cysteine <=> H+ + Hydrogen sulfide + 3-Cyano-L-alanine | cytoplasm | - | CYSC1 | -
R03524_c: L-cysteine hydrogen-sulfide-lyase (adding HCN) | H+ + Hydrogen sulfide + 3-Cyano-L-alanine <=> L-Cysteine + Hydrogen cyanide | cytoplasm | - | CYSC1 | -
R03970_c: (5-Glutamyl)-peptide:amino-acid 5-glutamyltransferase | H2O + gamma-Glutamyl-beta-cyanoalanine <=> 2 H+ + L-Glutamate + 3-Cyano-L-alanine | cytoplasm | - | GGT1 | -
R03971_c: gamma-Glutamyl-beta-aminopropiononitrile amidohydrolase | 3-Cyano-L-alanine + DL-Glutamate <=> H2O + CO2 + gamma-Glutamyl-beta-aminopropiononitrile | cytoplasm | - | GGT1 | -
R01267_c: L-asparagine hydro-lyase (3-cyanoalanine-forming) | L-Asparagine <=> H2O + 3-Cyano-L-alanine | cytoplasm | - | - | -
R03542_c: alpha-Aminopropiononitrile aminohydrolase | 2 H2O + alpha-Aminopropiononitrile <=> NH3 + Alanine | cytoplasm | - | NIT2 or NIT3 or NIT4 | -
R01887_c: gamma-Amino-gamma-cyanobutanoate aminohydrolase | 2 H2O + gamma-Amino-gamma-cyanobutanoate <=> NH3 + DL-Glutamate | cytoplasm | - | NIT2 or NIT3 or NIT4 | -